Path2Models BMID000000141375: Pentose phosphate pathway
Organism: Yersinia pestis bv. Antiqua (strain Nepal516)
27 reactions and 33 genes.
The model assigns no subsystems; reactions are grouped by the KEGG pathway of their KEGG reaction, so a group may be only a fragment of its pathway. Arrows are two-way because the pipeline did not curate directions.

- D-fructofuranose 1,6-bisphosphate(4-) <-> D-glyceraldehyde 3-phosphate + glycerone phosphate in the intracellular. D-fructose-1,6-bisphosphate D-glyceraldehyde-3-phosphate-lyase (glycerone-phosphate-forming) (EC 4.1.2.13), encoded by YPN_3119 or YPN_3609. KEGG R01068, R01070.
- pyruvate + D-glyceraldehyde 3-phosphate <-> 2-dehydro-3-deoxy-6-phosphonato-D-gluconate(3-) in the intracellular. 2-dehydro-3-deoxy-D-gluconate-6-phosphate D-glyceraldehyde-3-phosphate-lyase (EC 4.1.2.-, 4.1.2.14), encoded by YPN_1544. KEGG R05605.
- H(+) + 2-dehydro-3-deoxy-6-phosphonato-D-gluconate(3-) + ADP <-> ATP + 2-dehydro-3-deoxy-D-gluconate in the intracellular. ATP:2-dehydro-3-deoxy-D-gluconate 6-phosphotransferase (EC 2.7.1.45), encoded by YPN_3640. KEGG R01541.
- H2O + 2-dehydro-3-deoxy-6-phosphonato-D-gluconate(3-) <-> 6-phosphonatooxy-D-gluconate in the intracellular. 6-Phospho-D-gluconate hydro-lyase(2-dehydro-3-deoxy-6-phospho-D-gluconate-forming) (EC 4.2.1.12), encoded by YPN_2128. KEGG R02036.
- CO(2) + D-ribulose 5-phosphate(2-) + NADPH <-> 6-phosphonatooxy-D-gluconate + NADP(+) in the intracellular. 6-phospho-D-gluconate:NADP+ 2-oxidoreductase (decarboxylating) (EC 1.1.1.-, 1.1.1.44), encoded by YPN_2439. KEGG R01528.
- H2O + 6-O-phosphono-D-glucono-1,5-lactone <-> H(+) + 6-phosphonatooxy-D-gluconate in the intracellular. 6-Phospho-D-glucono-1,5-lactone lactonohydrolase (EC 3.1.1.31), encoded by YPN_2852. KEGG R02035.
- H(+) + 6-phosphonatooxy-D-gluconate + ADP <-> ATP + D-gluconate in the intracellular. ATP:D-Gluconate 6-phosphotransferase (EC 2.7.1.12), encoded by YPN_2135 or YPN_3602. KEGG R01737.
- H(+) + 2-dehydro-D-gluconate + NADPH <-> D-gluconate + NADP(+) in the intracellular. D-gluconate:NADP+ 2-oxidoreductase (EC 1.1.1.215), encoded by YPN_3723. KEGG R01739.
- H(+) + D-gluconate + FAD <-> H(+) + FADH2 + 2-dehydro-D-gluconate in the intracellular. D-Gluconate:(acceptor) 2-oxidoreductase (EC 1.1.99.3), encoded by YPN_3723. KEGG R01741.
- H(+) + 6-O-phosphono-D-glucono-1,5-lactone + NADPH <-> NADP(+) + beta-D-glucose 6-phosphate(2-) in the intracellular. D-glucose-6-phosphate:NADP+ 1-oxidoreductase (EC 1.1.1.49), encoded by YPN_1543. KEGG R00835, R02736.
- alpha-D-glucose 6-phosphate(2-) <-> beta-D-glucose 6-phosphate(2-) in the intracellular. alpha-D-Glucose 6-phosphate ketol-isomerase (EC 5.1.3.15, 5.3.1.9), encoded by YPN_0023 or YPN_1622. KEGG R02739.
- D-glyceraldehyde 3-phosphate + acetaldehyde <-> 2-deoxy-D-ribofuranose 5-phosphate(2-) in the intracellular. 2-deoxy-D-ribose-5-phosphate acetaldehyde-lyase (D-glyceraldehyde-3-phosphate-forming) (EC 4.1.2.4), encoded by YPN_0307 or YPN_2656 or YPN_3548. KEGG R01066.
- H(+) + 2-deoxy-D-ribofuranose 5-phosphate(2-) + ADP <-> ATP + Deoxyribose in the intracellular. R02750 (EC 2.7.1.15), encoded by YPN_0008 or YPN_3549. KEGG R02750.
- 2-deoxy-alpha-D-ribose 1-phosphate(2-) <-> 2-deoxy-D-ribofuranose 5-phosphate(2-) in the intracellular. 2-deoxy-D-ribose 1-phosphate 1,5-phosphomutase (EC 5.4.2.7), encoded by YPN_0310. KEGG R02749.
- sedoheptulose 7-phosphate(2-) + D-glyceraldehyde 3-phosphate <-> D-xylulose 5-phosphate(2-) + D-ribose 5-phosphate in the intracellular. Sedoheptulose-7-phosphate:D-glyceraldehyde-3-phosphate glycolaldehyde transferase (EC 2.2.1.1), encoded by YPN_0779 or YPN_0780 or YPN_3123. KEGG R01641.
- H(+) + AMP + 5-phosphoribosyl diphosphate <-> ATP + D-ribose 5-phosphate in the intracellular. ATP:D-ribose-5-phosphate diphosphotransferase (EC 2.7.6.1), encoded by YPN_1494. KEGG R01049.
- alpha-D-ribose 1-phosphate(2-) <-> D-ribose 5-phosphate in the intracellular. D-Ribose 1,5-phosphomutase (EC 5.4.2.2, 5.4.2.7), encoded by YPN_0310 or YPN_1171. KEGG R01057.
- H(+) + ADP + D-ribose 5-phosphate <-> ATP + beta-D-ribose in the intracellular. ATP:D-ribose 5-phosphotransferase (EC 2.7.1.15), encoded by YPN_0008 or YPN_3549. KEGG R01051.
- D-ribulose 5-phosphate(2-) <-> D-ribose 5-phosphate in the intracellular. D-ribose-5-phosphate aldose-ketose-isomerase (EC 5.3.1.20, 5.3.1.6), encoded by YPN_0741 or YPN_2686 or YPN_3114. KEGG R01056.
- D-xylulose 5-phosphate(2-) <-> D-ribulose 5-phosphate(2-) in the intracellular. D-Ribulose-5-phosphate 3-epimerase (EC 5.1.3.1), encoded by YPN_3910. KEGG R01529.
- D-xylulose 5-phosphate(2-) + D-erythrose 4-phosphate(2-) <-> D-glyceraldehyde 3-phosphate + beta-D-fructofuranose 6-phosphate(2-) in the intracellular. D-Fructose 6-phosphate:D-glyceraldehyde-3-phosphate glycolaldehyde transferase (EC 2.2.1.1), encoded by YPN_0779 or YPN_0780 or YPN_3123. KEGG R01067, R01830.
- D-erythrose 4-phosphate(2-) + beta-D-fructofuranose 6-phosphate(2-) <-> sedoheptulose 7-phosphate(2-) + D-glyceraldehyde 3-phosphate in the intracellular. sedoheptulose-7-phosphate:D-glyceraldehyde-3-phosphate glyceronetransferase (EC 2.2.1.2), encoded by YPN_0335. KEGG R01827, R08575.
- H(+) + D-fructofuranose 1,6-bisphosphate(4-) + ADP <-> ATP + beta-D-fructofuranose 6-phosphate(2-) in the intracellular. ATP:D-fructose-6-phosphate 1-phosphotransferase (EC 2.7.1.11), encoded by YPN_3770 or YPN_3264 or YPN_3759. KEGG R00756, R04779.
- H2O + D-fructofuranose 1,6-bisphosphate(4-) <-> beta-D-fructofuranose 6-phosphate(2-) + phosphate in the intracellular. D-Fructose-1,6-bisphosphate 1-phosphohydrolase (EC 3.1.3.11), encoded by YPN_3264 or YPN_3759 or YPN_3770. KEGG R00762, R04780.
- beta-D-fructofuranose 6-phosphate(2-) <-> alpha-D-glucose 6-phosphate(2-) in the intracellular. alpha-D-Glucose 6-phosphate ketol-isomerase (EC 5.3.1.9), encoded by YPN_0023. KEGG R02740.
- H(+) + AMP + D-fructofuranose 1,6-bisphosphate(4-) <-> ADP + beta-D-fructofuranose 6-phosphate(2-) in the intracellular. ADP:D-fructose-6-phosphate 1-phosphotransferase (EC 2.7.1.146), encoded by YPN_3264 or YPN_3759 or YPN_3770. KEGG R05805, R09084.
- 5-phosphoribosyl diphosphate + ADP <-> ATP + alpha-D-ribose 1,5-bisphosphate in the intracellular. ATP:ribose-1,5-bisphosphate phosphotransferase (EC 2.7.4.23), encoded by YPN_0623. KEGG R06836.